Quorum sensing - Candidatus Endolissoclinum faulkneri L5
KEGG pathway efk02024
Organism: Candidatus Endolissoclinum faulkneri L5 (Prokaryotes > Bacteria > Alphaproteobacteria > Endolissoclinum)
The steps and any description are KEGG's general ones. This genome's genes are matched to them by orthology.
Class: Cellular Processes > Cellular community - prokaryotes

Quorum sensing (QS) is a regulatory system that allows bacteria to share information about cell density and adjust gene expression accordingly. All QS bacteria produce and release chemical signal molecules called autoinducers (AIs) that increase in concentration as a function of cell density. The most commonly studied AIs belong to one of the following three categories: acylated homoserine lactones, also referred to as AI-1, used by Gram-negative bacteria; peptide signals, used by Gram-positive bacteria; and AI-2, used by both Gram-negative and Gram-positive bacteria. QS can be divided into at least 4 steps: production of AIs by the bacterial cell; release of AIs, either actively or passively, into the surrounding environment; recognition of AIs by specific receptors; and leading to changes in gene regulation once they exceed a threshold concentration. The processes controlled by QS include virulence, competence, conjugation, antibiotic production, motility, sporulation, and biofilm formation.

Genes:
P856_567: branched-chain amino acid ABC transporter, periplasmic substrate-binding protein [K01999]
P856_451: inner-membrane translocator [K01997]
P856_450: inner-membrane translocator [K01998]
livG1 (P856_453): branched-chain amino acid ABC transporter, ATP-binding protein LivG-1 [K01995]
livF1 (P856_452): branched-chain amino acid ABC transporter, ATP-binding protein LivF-1 [K01996]
np20 (P856_260): transcriptional regulator np20 [K09823]
ribA (P856_305): GTP cyclohydrolase-2 [K01497; EC 3.5.4.25]
ribD (P856_480): riboflavin biosynthesis protein RibD [K11752; EC 3.5.4.26, 1.1.1.193]
P856_188: putative oligopeptide/dipeptide ABC transporter [K02035]
gsiC6 (P856_189): glutathione ABC superfamily ATP binding cassette transporter, permease protein [K02033]
dppC (P856_190): ABC transporter permease protein [K02034]
gsiA (P856_191): glutathione ABC superfamily ATP binding cassette transporter, ABC protein [K02031, K02032]
oxaA (P856_380): membrane protein oxaA [K03217]
P856_159: Preprotein translocase SecE [K03073]
P856_359: Protein translocase SecG [K03075]
secY (P856_127): preprotein translocase subunit secY [K03076]
P856_31: Preprotein translocase, YajC subunit [K03210]
secA (P856_743): preprotein translocase, SecA subunit [K03070; EC 7.4.2.8]
ftsY (P856_269): signal recognition particle-docking protein FtsY [K03110]
secB (P856_5): protein-export chaperone SecB [K03071]
ffh (P856_238): signal recognition particle protein [K03106; EC 3.6.5.4]

Compounds on the reference map, across all species:
Oxygen; Orthophosphate; Sulfate; Succinate semialdehyde; 4-Aminobutanoate; L-Noradrenaline; L-Adrenaline; L-Fucose; N-Butyryl-L-homoserine lactone; N-(3-Oxooctanoyl)homoserine lactone; N-Heptanoylhomoserine lactone; N-(3-Hydroxy-7-cis-tetradecenoyl)homoserine lactone; 2-Heptyl-3-hydroxy-quinolone; AI-2; 3',5'-Cyclic diGMP; CAI-1; N-Acyl-L-homoserine lactone; cis-11-Methyl-2-dodecenoic acid; 2-Heptyl-4(1H)-quinolone; N-(4-Coumaroyl)-L-homoserine lactone; (4S)-4-Hydroxy-5-phosphooxypentane-2,3-dione; N-(3-Hydroxybutanoyl)-L-homoserine lactone; N-Hexanoyl-L-homoserine lactone; N-(3-Oxohexanoyl)-L-homoserine lactone; N-Octanoyl-L-homoserine lactone; N-3-Hydroxyoctanoyl-L-homoserine lactone; N-3-Oxo-dodecanoyl-L-homoserine lactone; cis-2-Dodecenoic acid; AIP-1; CSP; CSP; Blp; SHP2; SHP3; cCF10; iCF10; cAD1; iAD1; ComX pheromone; PhrA pentapeptide; PhrC pentapeptide; PhrE pentapeptide; PhrF pentapeptide; PhrG pentapeptide; PhrH pentapeptide; PhrK pentapeptide; NprX peptide; PapR peptide; AIP-2; AIP-3; AIP-4; AgrD peptide; AgrD1 peptide; GBAP; R-THMF
